One subsystem of AGORA2 Erysipelotrichaceae nov ERR1203963, a genome-scale metabolic model of Erysipelotrichaceae nov ERR1203963, version 2.01: 6 reactions and 8 genes.

1. 6-phospho-beta-galactosidase, EC 3.2.1.85
   H2O + Lactose 6-phosphate <=> 6-Phospho-D-galactose + beta D-glucose  (cytosol)
   Genes: ERR1203963.contigs.RAST.CDS.2792

2. UTP-Glucose-1-Phosphate Uridylyltransferase, EC 2.7.7.9
   D-Glucose 1-phosphate + H+ + UTP <=> Diphosphate + UDPglucose  (cytosol)
   Genes: ERR1203963.contigs.RAST.CDS.735 or ERR1203963.contigs.RAST.CDS.867

3. UDPglucose 4-Epimerase, EC 5.1.3.2
   UDPglucose <=> UDP-D-galactose(2-)  (cytosol)
   Genes: ERR1203963.contigs.RAST.CDS.2790 or ERR1203963.contigs.RAST.CDS.237

4. Galactose-1-Phosphate Uridylyltransferase, EC 2.7.7.10, 2.7.7.64
   D-galactopyranose 1-phosphate + H+ + UTP <=> Diphosphate + UDP-D-galactose(2-)  (cytosol)
   Genes: ERR1203963.contigs.RAST.CDS.2789

5. b-galactosidase, EC 3.2.1.23
   H2O + Lactose => D-Galactose + D-glucose  (cytosol)
   Genes: ERR1203963.contigs.RAST.CDS.269

6. Galactokinase, EC 2.7.1.6
   ATP + D-Galactose => ADP + D-galactopyranose 1-phosphate + H+  (cytosol)
   Genes: ERR1203963.contigs.RAST.CDS.2788

Subsystem: Galactose metabolism